One subsystem of S. cerevisiae genome-scale model (GargoyleLizy/HPC_Python_parallel_subp), a genome-scale metabolic model of an organism or community that the file does not name: 18 reactions.

1. Hypothetical enzyme
   3 malonyl-CoA -> pimeloyl-CoA + 2 CO2 + 2 CoA  (c)

2. 8-amino-7-oxononanoate synthase, EC 2.3.1.47
   pimeloyl-CoA + L-alanine <-> 8-amino-7-oxononanoate + CO2 + CoA  (c)

3. Adenosylmethionine-8-amino-7-oxononanoate aminotransferase, EC 2.6.1.62
   8-amino-7-oxononanoate + S-adenosyl-L-methionine <-> 7,8-diaminononanoate + S-adenosyl-4-methylthio-2-oxobutanoate  (c)

4. Dethiobiotin synthetase, EC 6.3.3.3
   7,8-diaminononanoate + ATP + CO2 <-> ADP + dethiobiotin + phosphate  (c)

5. Biotin synthase, EC 2.8.1.6
   ATP + dethiobiotin + H2S + 2 NAD(+) <-> AMP + biotin + 2 NADH + diphosphate  (c)

6. 3-methyl-2-oxobutanoate hydroxymethyltransferase, EC 2.1.2.11
   3-methyl-2-oxobutanoate + 5,10-methylenetetrahydrofolate -> 2-dehydropantoate + tetrahydrofolate  (c)

7. 2-dehydropantoate 2-reductase, EC 1.1.1.169
   2-dehydropantoate + NADPH -> (R)-pantoate + NADP(+)  (c)

8. Pantoate--beta-alanine ligase, EC 6.3.2.1
   (R)-pantoate + ATP + beta-alanine -> (R)-pantothenate + AMP + diphosphate  (c)

9. Pantothenate kinase, EC 2.7.1.33
   (R)-pantothenate + ATP -> ADP + (R)-4'-phosphopantothenate  (c)

10. Phosphopantothenate-cysteine ligase, EC 6.3.2.5
   CTP + (R)-4'-phosphopantothenate + L-cysteine -> N-((R)-4'-phosphopantothenoyl)-L-cysteine + CMP + diphosphate  (c)

11. Phosphopantothenate-cysteine decarboxylase, EC 4.1.1.36
   N-((R)-4'-phosphopantothenoyl)-L-cysteine -> CO2 + pantetheine 4'-phosphate  (c)

12. Phospho-pantethiene adenylyltransferase, EC 2.7.7.3
   ATP + pantetheine 4'-phosphate -> dephospho-CoA + diphosphate  (c)

13. Dephosphocoa kinase, EC 2.7.1.24
   ATP + dephospho-CoA -> ADP + CoA  (c)

14. Ketol-acid reductoisomerase, mitochondrial, EC 1.1.1.86
   2-dehydropantoate + NADPH -> (R)-pantoate + NADP(+)  (m)

15. Phospho-pantethiene adenylyltransferase, EC 2.7.7.3
   ATP + pantetheine 4'-phosphate -> dephospho-CoA + diphosphate  (m)

16. Dephosphocoa kinase, EC 2.7.1.24
   ATP + dephospho-CoA -> ADP + CoA  (m)

17. Aspartate alpha-decarboxylase, EC 4.1.1.11
   L-aspartate -> beta-alanine + CO2  (c)

18. Mitochondrial holo-[acyl-carrier-protein] synthase, EC 2.7.8.7
   CoA -> acyl-carrier protein + adenosine 3',5'-bisphosphate  (c)

Subsystem: Pantothenate and CoA metabolism